A KEGG organism pathway
Organism: Tissierella sp. Yu-01 (Prokaryotes > Bacteria > other Bacillota > Tissierella)
Projected from a reference pathway through KEGG orthologs, so not all of it need apply to this organism.

[Reaction sequence 1 (genes listed for only part of it)]
Step 1: L-Histidine => Urocanate. L-Histidine <=> Urocanate + Ammonia (R01168, EC 4.3.1.3). Catalysed by histidine ammonia-lyase: P3962_00515, P3962_00525, hutH (P3962_00535), P3962_12770.
Step 2: Urocanate => 4-Imidazolone-5-propanoate. 4-Imidazolone-5-propanoate <=> Urocanate + H2O (R02914, EC 4.2.1.49). Catalysed by urocanate hydratase: P3962_00485.
Step 3: 4-Imidazolone-5-propanoate => N-Formimino-L-glutamate. 4-Imidazolone-5-propanoate + H2O <=> N-Formimino-L-glutamate (R02288, EC 3.5.2.7). Catalysed by imidazolonepropionase: hutI (P3962_00480).
Step 4: N-Formimino-L-glutamate => N-Formyl-L-glutamate. Reaction R02286. No gene is listed for this step.
Step 5: N-Formyl-L-glutamate => L-Glutamate. Reaction R00525. No gene is listed for this step.
  Alternative to steps 4-5: N-Formimino-L-glutamate <=> L-Glutamate. 5-Formiminotetrahydrofolate + L-Glutamate <=> Tetrahydrofolate + N-Formimino-L-glutamate (R02287, EC 2.1.2.5). Catalysed by glutamate formiminotransferase / 5-formyltetrahydrofolate cyclo-ligase: ftcD (P3962_00475), ftcD (P3962_11985), ftcD (P3962_14425).

[Further reactions]
  L-Glutamate + L-Cysteine => gamma-L-Glutamyl-L-cysteine. ATP + L-Glutamate + L-Cysteine <=> ADP + Orthophosphate + gamma-L-Glutamyl-L-cysteine (R00894, EC 6.3.2.2). Catalysed by glutamate---cysteine ligase: P3962_10750.
  Imidazole-4-acetaldehyde => Imidazole-4-acetate. Imidazole-4-acetaldehyde + NAD+ + H2O <=> Imidazole-4-acetate + NADH + H+ (R04065, EC 1.2.1.3). Catalysed by aldehyde dehydrogenase (NAD+): P3962_00140.

This pathway is Histidine metabolism - Tissierella sp. Yu-01.
KEGG pathway tis00340
Class: Metabolism > Amino acid metabolism

[Modules complete in this genome]
  Histidine degradation, histidine => N-formiminoglutamate => glutamate (M00045)
